One subsystem of filtered-Reactions.tbl (DriesClose/Validation-PaRMMoSaHN), a genome-scale metabolic model of an organism or community that the file does not name: 25 reactions and 1 gene.

1. 2,5-dioxopentanoate:NADP+ 5-oxidoreductase, EC 1.2.1.3, 1.1.1.70
   H2O + NADP + 2,5-Dioxopentanoate <=> 2 H+ + 2-Oxoglutarate + NADPH  (cytosol)
   Genes: OCPOBL_10960
   KEGG R00264; MetaNetX MNXR106443

2. Acetaldehyde:NAD+ oxidoreductase, EC 1.2.1.3, 1.1.1.70
   H2O + NAD + Acetaldehyde => 2 H+ + NADH + Acetate  (cytosol)
   Genes: OCPOBL_10960
   KEGG R00710; MetaNetX MNXR95749

3. 3-aminopropanal:NAD+ oxidoreductase, EC 1.2.1.3, 1.1.1.70
   2 H+ + NADH + beta-Alanine <=> H2O + NAD + 3-Aminopropanal  (cytosol)
   Genes: OCPOBL_10960
   KEGG R00904; MetaNetX MNXR95748

4. D-Glyceraldehyde:NAD+ oxidoreductase, EC 1.2.1.3, 1.1.1.70
   H2O + NAD + D-Glyceraldehyde => 2 H+ + NADH + Glycerate  (cytosol)
   Genes: OCPOBL_10960
   KEGG R01752; MetaNetX MNXR100310

5. 4-Aminobutyraldehyde:NAD+ oxidoreductase, EC 1.2.1.3, 1.1.1.70
   H2O + NADP + 4-Aminobutanal => 2 H+ + NADPH + GABA  (cytosol)
   Genes: OCPOBL_10960
   KEGG R01986; MetaNetX MNXR94991

6. 4-aminobutanal:NAD+ 1-oxidoreductase, EC 1.2.1.3, 1.1.1.70
   H2O + NAD + 4-Aminobutanal => 2 H+ + NADH + GABA  (cytosol)
   Genes: OCPOBL_10960
   KEGG R02549; MetaNetX MNXR95191

7. Indole-3-acetaldehyde:NAD+ oxidoreductase, EC 1.2.1.3, 1.1.1.70
   H2O + NAD + Indoleacetaldehyde <=> 2 H+ + NADH + Indoleacetate  (cytosol)
   Genes: OCPOBL_10960
   KEGG R02678; MetaNetX MNXR95744

8. 2-Propyn-1-al:NAD+ oxidoreductase, EC 1.2.1.3, 1.1.1.70
   H2O + NAD + 2-Propyn-1-al <=> 2 H+ + NADH + Propynoate  (cytosol)
   Genes: OCPOBL_10960
   KEGG R02940; MetaNetX MNXR107839

9. D-Glucuronolactone:NAD+ oxidoreductase, EC 1.2.1.3, 1.1.1.70
   2 H2O + NAD + Glucurone => 3 H+ + NADH + D-Glucarate  (cytosol)
   Genes: OCPOBL_10960
   KEGG R02957; MetaNetX MNXR95753

10. 4-Trimethylammoniobutanal:NAD+ 1-oxidoreductase, EC 1.2.1.3, 1.1.1.70
   H2O + NAD + 4-Trimethylammoniobutanal <=> 2 H+ + NADH + gamma-butyrobetaine  (cytosol)
   Genes: OCPOBL_10960
   KEGG R03283; MetaNetX MNXR108074

11. 3,4-Dihydroxyphenylacetaldehyde:NAD+ oxidoreductase, EC 1.2.1.3, 1.1.1.70
   H2O + NAD + Protocatechuatealdehyde <=> 2 H+ + NADH + Homoprotocatechuate  (cytosol)
   Genes: OCPOBL_10960
   KEGG R03300; MetaNetX MNXR94831

12. (S)-Methylmalonate semialdehyde:NAD+ oxidoreductase, EC 1.2.1.3, 1.1.1.70
   H2O + NAD + 3-Oxo-2-methylpropanoate <=> 2 H+ + NADH + Methylmalonate  (cytosol)
   Genes: OCPOBL_10960

13. Imidazole acetaldehyde:NAD+ oxidoreductase, EC 1.2.1.3, 1.1.1.70
   H2O + NAD + Imidazole acetaldehyde <=> 2 H+ + NADH + 4-Imidazoleacetate  (cytosol)
   Genes: OCPOBL_10960
   KEGG R04065; MetaNetX MNXR95745

14. 3alpha,7alpha-Dihydroxy-5beta-cholestan-26-al:NAD+ oxidoreductase, EC 1.2.1.3, 1.1.1.70
   H2O + NAD + 3alpha,7alpha-Dihydroxy-5beta-cholestan-26-al <=> 2 H+ + NADH + 3alpha,7alpha-Dihydroxy-5beta-cholestanate  (cytosol)
   Genes: OCPOBL_10960
   KEGG R04506; MetaNetX MNXR108934

15. 3,4-Dihydroxymandelaldehyde:NAD+ oxidoreductase, EC 1.2.1.3, 1.1.1.70
   H2O + NAD + 3,4-Dihydroxymandelaldehyde <=> 2 H+ + NADH + Dihydroxymandelic acid  (cytosol)
   Genes: OCPOBL_10960
   KEGG R04882; MetaNetX MNXR109188

16. 3-Methoxy-4-hydroxyphenylglycolaldehyde:NAD+ oxidoreductase, EC 1.2.1.3, 1.1.1.70
   H2O + NAD + 3-Methoxy-4-hydroxyphenylglycolaldehyde <=> 2 H+ + NADH + Vanillylmandelic acid  (cytosol)
   Genes: OCPOBL_10960
   KEGG R04891; MetaNetX MNXR109196

17. 5-Hydroxyindoleacetaldehyde:NAD+ oxidoreductase, EC 1.2.1.3, 1.1.1.70
   H2O + NAD + 5-Hydroxyindoleacetaldehyde <=> 2 H+ + NADH + 5-Hydroxyindoleacetate  (cytosol)
   Genes: OCPOBL_10960
   KEGG R04903; MetaNetX MNXR109205

18. N4-Acetylaminobutanal:NAD+ oxidoreductase, EC 1.2.1.3, 1.1.1.70
   H2O + NAD + N4-Acetylaminobutanal <=> 2 H+ + NADH + 4-Acetamidobutanoate  (cytosol)
   Genes: OCPOBL_10960
   KEGG R05050; MetaNetX MNXR101805

19. Chloroacetaldehyde:NAD+ oxidoreductase, EC 1.2.1.3, 1.1.1.70
   H2O + NAD + 2-Chloroethanal <=> 2 H+ + NADH + Chloroacetic acid  (cytosol)
   Genes: OCPOBL_10960
   KEGG R05286; MetaNetX MNXR109457

20. Aldehyde:NAD+ oxidoreductase, EC 1.2.1.3, 1.1.1.70
   H2O + NAD + Perillaldehyde <=> 2 H+ + NADH + Perillic acid  (cytosol)
   Genes: OCPOBL_10960
   KEGG R06366; MetaNetX MNXR110183

21. 1-octanal dehydrogenase (NAD+), EC 1.2.1.3, 1.1.1.70
   H2O + NAD + octanal <=> 2 H+ + NADH + octanoate  (cytosol)
   Genes: OCPOBL_10960
   MetaNetX MNXR95760

22. fatty aldehyde dehydrogenase, EC 1.2.1.3, 1.1.1.70
   H2O + NAD + 1-Octanal <=> 2 H+ + NADH + octanoate  (cytosol)
   Genes: OCPOBL_10960

23. aldehyde dehydrogenase, putative / antiquitin, putative, EC 1.2.1.3, 1.1.1.70
   H2O + NADP + Acetaldehyde => 2 H+ + NADPH + Acetate  (cytosol)
   Genes: OCPOBL_10960

24. 3-Butyn-1-al:NAD+ oxidoreductase, EC 1.2.1.3, 1.1.1.70
   H2O + NAD + 3-Butyn-1-al <=> 2 H+ + NADH + 3-Butynoate  (cytosol)
   Genes: OCPOBL_10960

25. ALDEHYDE DEHYDROGENASE, EC 1.2.1.3, 1.1.1.70
   H2O + NAD + 2-Oxopropanal => Pyruvate + 2 H+ + NADH  (cytosol)
   Genes: OCPOBL_10960

Subsystem: histamine degradation